# Novobiocin biosynthesis - Caloramator sp. Dgby_cultured_2
KEGG pathway cald00401
Organism: Caloramator sp. Dgby_cultured_2 (Prokaryotes > Bacteria > Clostridia > Caloramator)
Genes are placed on KEGG's reference pathway by orthology. The organism may not use every step.
Class: Metabolism > Biosynthesis of other secondary metabolites

[Reactions]
  L-Tyrosine <=> 3-(4-Hydroxyphenyl)pyruvate. L-Tyrosine + 2-Oxoglutarate <=> 3-(4-Hydroxyphenyl)pyruvate + L-Glutamate (R00734, EC 2.6.1.1, 2.6.1.9). Catalysed by aspartate aminotransferase: PWK10_08465; histidinol-phosphate aminotransferase: PWK10_02655.
